kegg_model (ArnaudBelcour/kegg2bipartitegraph): Inositol phosphate metabolism, PI=> PIP2 => Ins(1,4,5)P3 => Ins(1,3,4,5)P4
Organism: an organism or community that the file does not name
4 reactions and 13 genes.

reaction | equation | compartment | EC | gene rule | PMID
ATP:1-phosphatidyl-1D-myo-inositol 4-phosphotransferase | ATP + 1-Phosphatidyl-D-myo-inositol → ADP + 1-Phosphatidyl-1D-myo-inositol 4-phosphate | cytosol | - | K00888 or K13711 or K19801 | -
ATP:1-phosphatidyl-1D-myo-inositol-4-phosphate 5-phosphotransferase | ATP + 1-Phosphatidyl-1D-myo-inositol 4-phosphate → ADP + 1-Phosphatidyl-D-myo-inositol 4,5-bisphosphate | cytosol | - | K00889 or K13712 | -
1-phosphatidyl-1D-myo-inositol-4,5-bisphosphate inositoltrisphosphohydrolase | 1-Phosphatidyl-D-myo-inositol 4,5-bisphosphate + H2O → D-myo-Inositol 1,4,5-trisphosphate + 1,2-Diacyl-sn-glycerol | cytosol | - | K01116 or K05857 or K05858 or K05859 or K05860 or K05861 or K19006 | -
ATP:1D-myo-inositol-1,4,5-trisphosphate 3-phosphotransferase | ATP + D-myo-Inositol 1,4,5-trisphosphate → ADP + 1D-myo-Inositol 1,3,4,5-tetrakisphosphate | cytosol | - | K00911 | -